A KEGG organism pathway
Organism: Lapidilactobacillus dextrinicus (Prokaryotes > Bacteria > Bacilli > Lapidilactobacillus)
Projected from a reference pathway through KEGG orthologs, so not all of it need apply to this organism.
Only part of this genome's gene assignments is listed here.

## Reaction sequence 1
Step 1: Glycerone phosphate <=> D-Glyceraldehyde 3-phosphate. D-Glyceraldehyde 3-phosphate <=> Glycerone phosphate (R01015, EC 5.3.1.1). Catalysed by triosephosphate isomerase (TIM): LH506_06990.
Step 2: D-Glyceraldehyde 3-phosphate <=> 3-Phospho-D-glyceroyl phosphate. D-Glyceraldehyde 3-phosphate + Orthophosphate + NAD+ <=> 3-Phospho-D-glyceroyl phosphate + NADH + H+ (R01061, EC 1.2.1.12). Catalysed by glyceraldehyde 3-phosphate dehydrogenase (phosphorylating): gap (LH506_07000).
Step 3: 3-Phospho-D-glyceroyl phosphate <=> 3-Phospho-D-glycerate. ATP + 3-Phospho-D-glycerate <=> ADP + 3-Phospho-D-glyceroyl phosphate (R01512, EC 2.7.2.3). Catalysed by phosphoglycerate kinase: LH506_06995.
Step 4: 3-Phospho-D-glycerate <=> 2-Phospho-D-glycerate. 2-Phospho-D-glycerate <=> 3-Phospho-D-glycerate (R01518, EC 5.4.2.11). Catalysed by 2,3-bisphosphoglycerate-dependent phosphoglycerate mutase: LH506_04675, LH506_07940.
Step 5: 2-Phospho-D-glycerate <=> Phosphoenolpyruvate. 2-Phospho-D-glycerate <=> Phosphoenolpyruvate + H2O (R00658, EC 4.2.1.11). Catalysed by enolase 1/2/3: LH506_06985.
Step 6: Phosphoenolpyruvate => Pyruvate. ATP + Pyruvate <=> ADP + Phosphoenolpyruvate (R00200, EC 2.7.1.40). Catalysed by pyruvate kinase: pyk (LH506_05750).

## Reaction sequence 2
Step 1: L-Serine => O-Acetyl-L-serine. L-Serine + Acetyl-CoA <=> O-Acetyl-L-serine + CoA (R00586, EC 2.3.1.30). Catalysed by serine O-acetyltransferase: LH506_06625.
Step 2: O-Acetyl-L-serine + Hydrogen sulfide => L-Cysteine. O-Acetyl-L-serine + Hydrogen sulfide <=> L-Cysteine + Acetate (R00897, EC 2.5.1.47). Catalysed by cysteine synthase: cysK (LH506_06620).

## Reaction sequence 3 (genes listed for only part of it)
Step 1: Phosphoenolpyruvate + D-Erythrose 4-phosphate => 2-Dehydro-3-deoxy-D-arabino-heptonate 7-phosphate. Phosphoenolpyruvate + D-Erythrose 4-phosphate + H2O <=> 2-Dehydro-3-deoxy-D-arabino-heptonate 7-phosphate + Orthophosphate (R01826, EC 2.5.1.54). Catalysed by 3-deoxy-7-phosphoheptulonate synthase: aroF (LH506_05115).
Step 2: 2-Dehydro-3-deoxy-D-arabino-heptonate 7-phosphate => 3-Dehydroquinate. 2-Dehydro-3-deoxy-D-arabino-heptonate 7-phosphate <=> 3-Dehydroquinate + Orthophosphate (R03083, EC 4.2.3.4). Catalysed by 3-dehydroquinate synthase: aroB (LH506_05120).
Step 3: 3-Dehydroquinate => 3-Dehydroshikimate. 3-Dehydroquinate <=> 3-Dehydroshikimate + H2O (R03084, EC 4.2.1.10). Catalysed by 3-dehydroquinate dehydratase I: LH506_01395.
Step 4: 3-Dehydroshikimate => Shikimate. Reaction R02413.
Step 5: Shikimate => Shikimate 3-phosphate. ATP + Shikimate <=> ADP + Shikimate 3-phosphate (R02412, EC 2.7.1.71). Catalysed by shikimate kinase: LH506_05135.
Step 6: Shikimate 3-phosphate => 5-O-(1-Carboxyvinyl)-3-phosphoshikimate. Phosphoenolpyruvate + Shikimate 3-phosphate <=> Orthophosphate + 5-O-(1-Carboxyvinyl)-3-phosphoshikimate (R03460, EC 2.5.1.19). Catalysed by 3-phosphoshikimate 1-carboxyvinyltransferase: aroA (LH506_05130).
Step 7: 5-O-(1-Carboxyvinyl)-3-phosphoshikimate => Chorismate. 5-O-(1-Carboxyvinyl)-3-phosphoshikimate <=> Chorismate + Orthophosphate (R01714, EC 4.2.3.5). Catalysed by chorismate synthase: aroC (LH506_05125).

## Reaction sequence 4 (genes listed for only part of it)
Step 1: D-Fructose 6-phosphate + D-Glyceraldehyde 3-phosphate <=> D-Erythrose 4-phosphate + D-Xylulose 5-phosphate. Reaction R01067.
Step 2: D-Erythrose 4-phosphate + D-Fructose 6-phosphate <=> Sedoheptulose 7-phosphate + D-Glyceraldehyde 3-phosphate. Sedoheptulose 7-phosphate + D-Glyceraldehyde 3-phosphate <=> D-Erythrose 4-phosphate + D-Fructose 6-phosphate (R08575, EC 2.2.1.2). Catalysed by transaldolase: LH506_01055.
Step 3: Sedoheptulose 7-phosphate + D-Glyceraldehyde 3-phosphate <=> D-Ribose 5-phosphate + D-Xylulose 5-phosphate. Reaction R01641.
Step 4: D-Xylulose 5-phosphate <=> D-Ribulose 5-phosphate. D-Ribulose 5-phosphate <=> D-Xylulose 5-phosphate (R01529, EC 5.1.3.1). Catalysed by ribulose-phosphate 3-epimerase: rpe (LH506_08120).
Step 5: D-Ribulose 5-phosphate <=> D-Ribose 5-phosphate. D-Ribose 5-phosphate <=> D-Ribulose 5-phosphate (R01056, EC 5.3.1.6). Catalysed by ribose 5-phosphate isomerase A: rpiA (LH506_04685).

## Reaction sequence 5 (genes listed for only part of it)
Step 1: D-Ribulose 5-phosphate + Formaldehyde <=> D-arabino-Hex-3-ulose 6-phosphate. Reaction R05338.
Step 2: D-arabino-Hex-3-ulose 6-phosphate <=> D-Fructose 6-phosphate. Reaction R05339.
Step 3: D-Fructose 6-phosphate <=> D-Fructose 1,6-bisphosphate. ATP + D-Fructose 6-phosphate <=> ADP + D-Fructose 1,6-bisphosphate (R00756, EC 2.7.1.11). Catalysed by 6-phosphofructokinase 1: pfkA (LH506_05755).
Step 4: D-Fructose 1,6-bisphosphate <=> D-Glyceraldehyde 3-phosphate. D-Fructose 1,6-bisphosphate <=> Glycerone phosphate + D-Glyceraldehyde 3-phosphate (R01068, EC 4.1.2.13). Catalysed by fructose-bisphosphate aldolase, class II: fba (LH506_04310).

## Further reactions
- Pyruvate => (S)-2-Acetolactate. (S)-2-Acetolactate + CO2 <=> 2 Pyruvate (R00226, EC 2.2.1.6). Catalysed by acetolactate synthase I/II/III large subunit: alsS (LH506_00325).
- 2-Oxobutanoate => (S)-2-Aceto-2-hydroxybutanoate. Pyruvate + 2-Oxobutanoate <=> (S)-2-Aceto-2-hydroxybutanoate + CO2 (R08648, EC 2.2.1.6). Catalysed by acetolactate synthase I/II/III large subunit: alsS.
- meso-2,6-Diaminoheptanedioate => L-Lysine. meso-2,6-Diaminoheptanedioate <=> L-Lysine + CO2 (R00451, EC 4.1.1.20). Catalysed by diaminopimelate decarboxylase: LH506_01330.
- L-Cystathionine => L-Homocysteine. L-Cystathionine + H2O <=> L-Homocysteine + Ammonia + Pyruvate (R01286, EC 4.4.1.13). Catalysed by cysteine-S-conjugate beta-lyase: LH506_03465.
- L-Methionine => S-Adenosyl-L-methionine. Orthophosphate + Diphosphate + S-Adenosyl-L-methionine <=> ATP + L-Methionine + H2O (R00177, EC 2.5.1.6). Catalysed by S-adenosylmethionine synthetase: LH506_06945.
- S-Adenosyl-L-homocysteine => S-Ribosyl-L-homocysteine. S-Adenosyl-L-homocysteine + H2O <=> S-Ribosyl-L-homocysteine + Adenine (R00194, EC 3.2.2.9). Catalysed by adenosylhomocysteine nucleosidase: LH506_07675.
- O-Phospho-L-homoserine => L-Threonine. O-Phospho-L-homoserine + H2O <=> L-Threonine + Orthophosphate (R01466, EC 4.2.3.1). Catalysed by threonine synthase: LH506_05185.
- (S)-1-Pyrroline-5-carboxylate => L-Proline. L-Proline + NADP+ <=> (S)-1-Pyrroline-5-carboxylate + NADPH + H+ (R01251, EC 1.5.1.2). Catalysed by pyrroline-5-carboxylate reductase: proC (LH506_00880).
- Chorismate <=> Prephenate (R01715, EC 5.4.99.5). Catalysed by chorismate mutase: LH506_02600.
- D-Ribose 5-phosphate => 5-Phospho-alpha-D-ribose 1-diphosphate. ATP + D-Ribose 5-phosphate <=> AMP + 5-Phospho-alpha-D-ribose 1-diphosphate (R01049, EC 2.7.6.1). Catalysed by ribose-phosphate pyrophosphokinase: LH506_00155, LH506_02675.
- L-Aspartate => L-Asparagine. ATP + L-Aspartate + L-Glutamine + H2O <=> AMP + Diphosphate + L-Asparagine + L-Glutamate (R00578, EC 6.3.5.4). Catalysed by asparagine synthase (glutamine-hydrolysing): asnB (LH506_04940).
- L-Glutamate => L-Glutamine. ATP + L-Glutamate + Ammonia <=> ADP + Orthophosphate + L-Glutamine (R00253, EC 6.3.1.2). Catalysed by glutamine synthetase: glnA (LH506_06335).
- Glycine <=> L-Serine. 5,10-Methylenetetrahydrofolate + Glycine + H2O <=> Tetrahydrofolate + L-Serine (R00945, EC 2.1.2.1). Catalysed by glycine hydroxymethyltransferase: LH506_02215.
- L-Serine => Pyruvate. L-Serine <=> Pyruvate + Ammonia (R00220, EC 4.3.1.17). Catalysed by L-serine dehydratase: sdaAB (LH506_00545), sdaAA (LH506_00550).
- (S)-1-Pyrroline-5-carboxylate => L-Proline. L-Proline + NAD+ <=> (S)-1-Pyrroline-5-carboxylate + NADH + H+ (R01248, EC 1.5.1.2). Catalysed by pyrroline-5-carboxylate reductase: proC.
- O-Phospho-L-serine => L-Cysteine. O-Phospho-L-serine + Hydrogen sulfide <=> L-Cysteine + Orthophosphate (R07274, EC 2.5.1.47). Catalysed by cysteine synthase: cysK.

Name of this pathway: Biosynthesis of amino acids - Lapidilactobacillus dextrinicus
KEGG pathway ldx01230
Class: Pathway map

## Modules complete in this genome
- Cysteine biosynthesis, serine => cysteine (M00021)
- Glycolysis, core module involving three-carbon compounds (M00002)
- PRPP biosynthesis, ribose-5P => PRPP (M00005)
